One subsystem of iYL1228 strain model iKP_HM1190, a genome-scale metabolic model of Klebsiella pneumoniae strain iKP_HM1190: 4 reactions and 2 genes.

1. Acetolactate decarboxylase, EC 4.1.1.5
   (S)-2-Acetolactate + H+ => R Acetoin C4H8O2 + CO2  (cytosol)
   Genes: KPHM_04826

2. Acetoin dehydrogenase, EC 1.1.1.303
   R Acetoin C4H8O2 + NAD+ => Diacetyl C4H6O2 + H+ + NADH  (cytosol)
   Genes: KPHM_04824

3. Acetoin dehydrogenase
   R Acetoin C4H8O2 + NADP+ => Diacetyl C4H6O2 + H+ + NADPH  (cytosol)
   Genes: KPHM_04824

4. R R  butanediol dehydrogenase, EC 1.1.1.4
   R R 2 3 Butanediol C4H10O2 + NAD+ <=> R Acetoin C4H8O2 + H+ + NADH  (cytosol)

Subsystem: Butanoate Metabolism